One subsystem of Path2Models BMID000000142682, a genome-scale metabolic model of Ruminococcus torques L2-14: 2 reactions and 3 genes.
The model assigns no subsystems; reactions are grouped by the KEGG pathway of their KEGG reaction, so a group may be only a fragment of its pathway. Arrows are two-way because the pipeline did not curate directions.

1. butanoyl-CoA:acetyl-CoA C-butanoyltransferase, EC 2.3.1.155, 2.3.1.16, 2.3.1.9
   CoA + 3-oxohexanoyl-CoA <-> acetyl-CoA(4-) + butanoyl-CoA  (intracellular)
   Genes: RTO_09160 or RTO_23180

2. Palmitoyl-CoA hydrolase, EC 3.1.2.2, 3.1.2.22
   H2O + palmitoyl-CoA <-> H(+) + palmitate + CoA  (intracellular)
   Genes: RTO_30500

Genes: RTO_09160, RTO_23180, RTO_30500

Subsystem: Fatty acid elongation